# Cardiolipin Biosynthesis CL(18:4(6Z,9Z,12Z,15Z)/18:2(9Z,12Z)/22:6(4Z,7Z,10Z,13Z,16Z,19Z)/22:6(4Z,7Z,10Z,13Z,16Z,19Z)) (PW303757)

Organism: Mus musculus
Category: Metabolic
Propagated by homology from PW221714

## Summary
Cardiolipin (CL) is an important component of the inner mitochondrial membrane where it constitutes about 20% of the total lipid composition. It is essential for the optimal function of numerous enzymes that are involved in mitochondrial energy metabolism (Wikipedia). Cardiolipin biosynthesis occurs mainly in the mitochondria, but there also exists an alternative synthesis route for CDP-diacylglycerol that takes place in the endoplasmic reticulum. This second route may supplement this pathway. All membrane-localized enzymes are coloured dark green in the image. First, dihydroxyacetone phosphate (or glycerone phosphate) from glycolysis is used by the cytosolic enzyme glycerol-3-phosphate dehydrogenase [NAD(+)] to synthesize sn-glycerol 3-phosphate. Second, the mitochondrial outer membrane enzyme glycerol-3-phosphate acyltransferase esterifies an acyl-group to the sn-1 position of sn-glycerol 3-phosphate to form 1-acyl-sn-glycerol 3-phosphate (lysophosphatidic acid or LPA). Third, the enzyme 1-acyl-sn-glycerol-3-phosphate acyltransferase converts LPA into phosphatidic acid (PA or 1,2-diacyl-sn-glycerol 3-phosphate) by esterifying an acyl-group to the sn-2 position of the glycerol backbone. PA is then transferred to the inner mitochondrial membrane to continue cardiolipin synthesis. Fourth, magnesium-dependent phosphatidate cytidylyltransferase catalyzes the conversion of PA into CDP-diacylglycerol. Fifth, CDP-diacylglycerol--glycerol-3-phosphate 3-phosphatidyltransferase synthesizes phosphatidylglycerophosphate (PGP). Sixth, phosphatidylglycerophosphatase and protein-tyrosine phosphatase dephosphorylates PGP to form phosphatidylglycerol (PG). Last, cardiolipin synthase catalyzes the synthesis of cardiolipin by transferring a phosphatidyl group from a second CDP-diacylglycerol to PG. It requires a divalent metal cation cofactor.

## Reactions among these elements
1. Dihydroxyacetone phosphate + NADH => Glycerol 3-phosphate + NAD; catalyst: Glycerol-3-phosphate dehydrogenase [NAD(+)], cytoplasmic (Gpd1)
2. Stearidonoyl-CoA + Glycerol 3-phosphate => Coenzyme A + LysoPA(18:4(6Z,9Z,12Z,15Z)/0:0); catalyst: Glycerol-3-phosphate acyltransferase (Gpam)

## Proteins
Glycerol-3-phosphate dehydrogenase [NAD(+)], cytoplasmic (Gpd1, P13707); Glycerol-3-phosphate dehydrogenase [NAD(+)], cytoplasmic (Gpd1, Q5DTS5); 1-Acyl-sn-glycerol-3-phosphate acyltransferase epsilon (Agpat5, Q9D1E8); 1-acyl-sn-glycerol-3-phosphate acyltransferase epsilon (Agpat5, Q8CGN6); Phosphatidate cytidylyltransferase 2 (Cds2, Q99L43); Phosphatidate cytidylyltransferase 2 (Cds2, Q6NSU1); CDP-diacylglycerol--glycerol-3-phosphate 3-phosphatidyltransferase, mitochondrial (Pgs1, Q8BHF7); CDP-diacylglycerol--glycerol-3-phosphate 3-phosphatidyltransferase, mitochondrial (Pgs1, Q8R4R7); Phosphatidylglycerophosphatase and protein-tyrosine phosphatase 1 (Ptpmt1, Q66GT5); Phosphatidylglycerophosphatase and protein-tyrosine phosphatase 1 (Ptpmt1, Q9D622); Glycerol-3-phosphate acyltransferase; Cardiolipin synthase

## Genes in the diagram
Gpam, Crls1

## Metabolites
CDP-DG(22:6(4Z,7Z,10Z,13Z,16Z,19Z)/22:6(4Z,7Z,10Z,13Z,16Z,19Z)); Coenzyme A; Cytidine monophosphate; Cytidine triphosphate; Dihydroxyacetone phosphate; Glycerol 3-phosphate; Hydrogen Ion; Linoleoyl-CoA; LysoPA(18:4(6Z,9Z,12Z,15Z)/0:0); NAD; NADH; PA(18:4(6Z,9Z,12Z,15Z)/18:2(9Z,12Z)); PG(16:0/16:0); Phosphate; Pyrophosphate; Stearidonoyl-CoA; Water